One subsystem of Generated by homology with MetaCyc database (JunGeng/Microbiota-D3), a genome-scale metabolic model of an organism or community that the file does not name: 10 reactions and 11 genes.

1. L-lactate dehydrogenase, EC 1.1.1.27
   (S)-lactate + NAD+ ⇌ NADH + H+ + pyruvate  (system)
   Genes: WP_012743159.1

2. glucokinase;alpha-D-glucopyranose 6-kinase;ATP:D-glucose 6-phosphotransferase;hexokinase, EC 2.7.1.1, 2.7.1.2
   ATP + D-Glucose → ADP + D-glucose-6-phosphate + H+  (system)
   Genes: WP_012743688.1

3. phosphohexose isomerase;phosphoglucose isomerase;glucose-6-phosphate isomerase;Glucose-6-phosphate isomerase;glucose 6-phosphate isomerase, EC 5.3.1.9
   D-glucose-6-phosphate ⇌ beta-D-fructofuranose 6-phosphate  (system)
   Genes: WP_041253778.1

4. glyceraldehyde-3-phosphate dehydrogenase;NAD-dependent glyceraldehyde-3-phosphate dehydrogenase;NAD+-dependent glyceraldehyde-3-phosphate dehydrogenase;glyceraldehyde 3-phosphate dehydrogenase, EC 1.2.1.12
   D-glyceraldehyde 3-phosphate + NAD+ + phosphate ⇌ 3-phospho-D-glyceroyl-phosphate + NADH + H+  (system)
   Genes: WP_015516118.1

5. phosphoglycerate kinase;3-phosphoglycerate kinase, EC 2.7.2.3
   ATP + 3-phospho-D-glycerate ⇌ ADP + 3-phospho-D-glyceroyl-phosphate  (system)
   Genes: WP_012742376.1

6. fructokinase;ATP:D-fructose 6-phosphotransferase;manno(fructo)kinase, EC 2.7.1.4
   ATP + beta-D-fructofuranose → ADP + beta-D-fructofuranose 6-phosphate + H+  (system)
   Genes: WP_012741183.1 or WP_012742272.1

7. enolase;phosphoglycerate enolase;phosphopyruvate hydratase, EC 4.2.1.11
   2-phospho-D-glycerate ⇌ phosphoenolpyruvate + H2O  (system)
   Genes: WP_015568345.1

8. pyruvate kinase, EC 2.7.1.40
   ADP + phosphoenolpyruvate + H+ → ATP + pyruvate  (system)
   Genes: WP_012743930.1

9. ribulose-phosphate 3-epimerase;ribulose phosphate 3-epimerase;pentose-5-phosphate 3-epimerase, EC 5.1.3.1
   D-ribulose 5-phosphate ⇌ D-xylulose 5-phosphate  (system)
   Genes: WP_012743165.1

10. phosphate acetyltransferase;phosphotransacetylase, EC 2.3.1.8
   acetyl-CoA + phosphate ⇌ acetyl phosphate + CoA  (system)
   Genes: WP_012742297.1

Genes: WP_012743159.1, WP_012743688.1, WP_015516118.1, WP_012741183.1, WP_012742272.1, WP_015568345.1, WP_012743165.1, WP_012742376.1, WP_012742297.1, WP_041253778.1, WP_012743930.1

Subsystem: heterolactic fermentation